Quorum sensing - Winmispira thermophila DSM 6578
KEGG pathway stq02024
Organism: Winmispira thermophila DSM 6578 (Prokaryotes > Bacteria > Spirochaetota > Winmispira)
Genes are placed on KEGG's reference pathway by orthology. The organism may not use every step.
Class: Cellular Processes > Cellular community - prokaryotes

Genes:
  Spith_0165: anthranilate synthase component I [K01657; EC 4.1.3.27]
  Spith_1461: phospho-2-dehydro-3-deoxyheptonate aldolase [K01626; EC 2.5.1.54]
  Spith_0864: Antibiotic biosynthesis monooxygenase [K11530; EC 5.3.1.32]
  Spith_0120: Extracellular ligand-binding receptor [K01999]
  Spith_1953: Extracellular ligand-binding receptor [K01999]
  Spith_1952: ABC-type transporter, integral membrane subunit [K01997]
  Spith_1951: ABC-type transporter, integral membrane subunit [K01998]
  Spith_1950: ABC transporter related protein [K01995]
  Spith_1949: ABC transporter related protein [K01996]
  Spith_0140: hypothetical protein [K20276]
  Spith_0285: AMP-dependent synthetase and ligase [K01897; EC 6.2.1.3]
  Spith_1318: AMP-dependent synthetase and ligase [K01897; EC 6.2.1.3]
  Spith_1549: AMP-dependent synthetase and ligase [K01897; EC 6.2.1.3]
  Spith_0172: putative transcriptional regulator, Crp/Fnr family [K10914]
  Spith_1430: putative transcriptional regulator, Crp/Fnr family [K10914]
  Spith_1286: glycoside hydrolase family 5 [K01218; EC 3.2.1.78]
  Spith_0465: riboflavin biosynthesis protein RibD [K11752; EC 3.5.4.26, 1.1.1.193]
  Spith_0260: ABC-type transporter, periplasmic subunit [K15580]
  Spith_0261: ABC-type transporter, integral membrane subunit [K15581]
  Spith_0262: ABC-type transporter, integral membrane subunit [K15582]
  Spith_0263: oligopeptide/dipeptide ABC transporter, ATPase subunit [K15583]
  Spith_0264: oligopeptide/dipeptide ABC transporter, ATPase subunit [K10823]
  Spith_0760: ABC-type transporter, periplasmic subunit [K02035]
  Spith_1800: ABC-type transporter, periplasmic subunit [K02035]
  Spith_1941: ABC-type transporter, periplasmic subunit [K02035]
  Spith_0761: ABC-type transporter, integral membrane subunit [K02033]
  Spith_1799: ABC-type transporter, integral membrane subunit [K02033]
  Spith_0762: ABC-type transporter, integral membrane subunit [K02034]
  Spith_1798: ABC-type transporter, integral membrane subunit [K02034]
  Spith_0763: oligopeptide/dipeptide ABC transporter, ATPase subunit [K02031]
  Spith_1797: oligopeptide/dipeptide ABC transporter, ATPase subunit [K02031]
  Spith_0008: Membrane protein oxaA [K03217]
  Spith_0506: preprotein translocase, SecE subunit [K03073]
  Spith_1007: preprotein translocase, SecG subunit [K03075]
  Spith_0538: preprotein translocase, SecY subunit [K03076]
  Spith_1998: preprotein translocase, YajC subunit [K03210]
  Spith_1416: Protein translocase subunit secA [K03070; EC 7.4.2.8]
  Spith_1283: signal recognition particle-docking protein FtsY [K03110]
  Spith_1078: signal recognition particle protein [K03106; EC 3.6.5.4]
  Spith_0083: hemagluttinin repeat-containing protein
